AGORA2 Selenomonas noxia ATCC 43541: Arginine and proline metabolism
Organism: Selenomonas noxia ATCC 43541
13 reactions and 14 genes.

1. 5-deoxyadenosine nuclosidase
   5-Deoxyadenosine + Water -> 5-deoxyribose + Adenine  (cytosol)

2. acetylornithine transaminase, EC 2.6.1.11
   N(2)-acetyl-L-ornithine + 2-Oxoglutarate <-> 2-acetamido-5-oxopentanoate + L-glutamate  (cytosol)
   Genes: HMPREF7545_RS03455 or HMPREF7545_RS04215

3. glutamate 5-kinase, EC 2.7.2.11
   ATP + L-glutamate -> ADP + L-Glutamate 5-phosphate  (cytosol)
   Genes: proB [HMPREF7545_RS03645]

4. Glutamate-5-semialdehyde dehydrogenase, reversible, EC 1.2.1.41
   L-Glutamate 5-phosphate + proton + Nicotinamide adenine dinucleotide phosphate - reduced <-> L-Glutamate 5-semialdehyde + Nicotinamide adenine dinucleotide phosphate + hydrogenphosphate  (cytosol)
   Genes: HMPREF7545_RS03640

5. ornithine transacetylase, EC 2.3.1.35
   N(2)-acetyl-L-ornithine + L-glutamate <-> N-acetyl-L-glutamate(2-) + Ornithine  (cytosol)
   Genes: argJ [HMPREF7545_RS03465]

6. acetylglutamate kinase, EC 2.7.2.8
   N-acetyl-L-glutamate(2-) + ATP -> N-acetyl-L-gamma-glutamyl phosphate(3-) + ADP  (cytosol)
   Genes: argB [HMPREF7545_RS03460]

7. Adenosylmethionine Decarboxylase, EC 4.1.1.50
   S-Adenosyl-L-methionine + proton -> S-Adenosylmethioninamine + Carbon dioxide  (cytosol)
   Genes: speD [HMPREF7545_RS02820]

8. arginine decarboxylase, EC 4.1.1.19
   L-arginine + proton -> agmatinium(2+) + Carbon dioxide  (cytosol)
   Genes: HMPREF7545_RS02995 or HMPREF7545_RS00840

9. agmatinase, EC 3.5.3.11
   agmatinium(2+) + Water -> Putrescine + Urea  (cytosol)
   Genes: speB [HMPREF7545_RS03005]

10. L-Erythro-4-Hydroxyglutamate:2-Oxoglutarate Aminotransferase, EC 2.6.1.1
   2-Oxoglutarate + erythro-4-hydroxy-L-glutamate(1-) -> 4-hydroxy-2-oxoglutarate(2-) + L-glutamate  (cytosol)
   Genes: HMPREF7545_RS03355 or HMPREF7545_RS08755

11. 5-Methylthioribose-1-Phosphate Isomerase, EC 5.3.1.23
   5-Methylthio-5-deoxy-D-ribose 1-phosphate <-> 5-Methylthio-5-deoxy-D-ribulose 1-phosphate  (cytosol)
   Genes: mtnA [HMPREF7545_RS00680]

12. L-ProlineNADP+ 5-oxidoreductase, EC 1.5.1.2
   Nicotinamide adenine dinucleotide phosphate + L-proline <-> 1-Pyrroline-5-carboxylate + 2 proton + Nicotinamide adenine dinucleotide phosphate - reduced  (cytosol)
   Genes: proC [HMPREF7545_RS04085]

13. L-ProlineNAD+ 5-Oxidoreductase, EC 1.5.1.2, 1.5.99.8
   Nicotinamide adenine dinucleotide + L-proline -> 1-Pyrroline-5-carboxylate + 2 proton + Nicotinamide adenine dinucleotide - reduced  (cytosol)
   Genes: proC [HMPREF7545_RS04085]

Genes: argB, HMPREF7545_RS03455, HMPREF7545_RS04215, speD, speB, HMPREF7545_RS02995, HMPREF7545_RS00840, HMPREF7545_RS03355, HMPREF7545_RS08755, HMPREF7545_RS03640, proB, mtnA, argJ, proC